TBepi4208_SEED_model (joshamilton/Hamilton_acI_2017): Terpenoid backbone biosynthesis
Organism: an organism or community that the file does not name
5 reactions and 4 genes.
The model file names no subsystems; reactions are grouped by the subsystem or pathway that their identifiers have in BiGG, VMH, KEGG or MetaCyc, so a group may be only a fragment of its pathway.

1. ATP: 4-(Cytidine 5'-diphospho)-2-C-methyl-D-erythritol (rxn03908_c0), EC 2.7.1.148
   4--cytidine5-diphospho-2-C-methyl-D-erythritol + ATP <-> 2-phospho-4--cytidine5-diphospho-2-C-methyl-D-erythritol + ADP  (cytosol_0)
   Genes: TBepi4208_CDS_1997

2. 1-Deoxy-D-xylulose-5-phosphate isomeroreductase (rxn03958_c0), EC 1.1.1.267
   NADP + 2-C-methyl-D-erythritol4-phosphate <-> H+ + 1-deoxy-D-xylulose5-phosphate + NADPH  (cytosol_0)
   Genes: TBepi4208_CDS_2046

3. Dimethylallyl-diphosphate:isopentenyl-diphosphate (rxn01213_c0), EC 2.5.1.1
   Isopentenyldiphosphate + DMAPP -> PPi + Geranyldiphosphate  (cytosol_0)
   Genes: unknown genes and TBepi4208_CDS_1045 and unknown gene

4. Geranyl-diphosphate:isopentenyl-diphosphate geranyltrans-transferase (rxn01466_c0), EC 2.5.1.1
   Isopentenyldiphosphate + Geranyldiphosphate -> PPi + Farnesyldiphosphate  (cytosol_0)
   Genes: TBepi4208_CDS_1710 or unknown genes and TBepi4208_CDS_1045 and unknown gene)

5. trans,trans-Farnesyl-diphosphate:isopentenyl-diphosphate (rxn01486_c0), EC 2.5.1.29
   Isopentenyldiphosphate + Farnesyldiphosphate -> Geranylgeranyl diphosphate + PPi  (cytosol_0)
   Genes: TBepi4208_CDS_1710 or TBepi4208_CDS_1045